Butanoate metabolism in Lactobacillus helveticus R0052
Subsystem of Path2Models BMID000000142095, a genome-scale metabolic model of Lactobacillus helveticus R0052. It holds 8 reactions and 6 genes.
The model assigns no subsystems; reactions are grouped by the KEGG pathway of their KEGG reaction, so a group may be only a fragment of its pathway. Arrows are two-way because the pipeline did not curate directions.

1. acetyl-CoA:acetoacetyl-CoA C-acetyltransferase (thioester-hydrolysing, carboxymethyl-forming) (MNXR2982_i), EC 2.3.3.10, 4.1.3.5
   H(+) + CoA + (3S)-3-hydroxy-3-methylglutaryl-CoA(5-) ⇌ acetoacetyl-CoA(4-) + H2O + acetyl-CoA(4-)  (intracellular)
   Genes: R0052_08650

2. Acetyl-CoA:acetyl-CoA C-acetyltransferase (MNXR341_i), EC 2.3.1.16, 2.3.1.9
   CoA + acetoacetyl-CoA(4-) ⇌ 2 acetyl-CoA(4-)  (intracellular)
   Genes: R0052_08660

3. Succinate-semialdehyde:NAD+ oxidoreductase (MNXR4909_i), EC 1.2.1.16, 1.2.1.24
   2 H(+) + NADH(2-) + succinate(2-) ⇌ 4-oxobutanoate + H2O + NAD(+)  (intracellular)
   Genes: R0052_09525

4. butanal:NAD+ oxidoreductase (CoA-acylating) (MNXR5687_i), EC 1.2.1.10, 1.2.1.57
   H(+) + NADH(2-) + butanoyl-CoA ⇌ butanal + CoA + NAD(+)  (intracellular)
   Genes: R0052_09445

5. (R,R)-Butane-2,3-diol:NAD+ oxidoreductase (MNXR5668_i), EC 1.1.1.4
   H(+) + NADH(2-) + (R)-acetoin ⇌ (R,R)-butane-2,3-diol + NAD(+)  (intracellular)
   Genes: R0052_10900

6. (R)-Acetoin:NAD+ oxidoreductase (MNXR9072_i), EC 1.1.1.303, 1.1.1.4, 1.1.1.5
   H(+) + NADH(2-) + butane-2,3-dione ⇌ (R)-acetoin + NAD(+)  (intracellular)
   Genes: R0052_10900

7. Succinate-semialdehyde:NADP+ oxidoreductase (MNXR4910_i), EC 1.2.1.16, 1.2.1.79
   2 H(+) + succinate(2-) + NADPH ⇌ 4-oxobutanoate + H2O + NADP(+)  (intracellular)
   Genes: R0052_09525

8. Succinate:ubiquinone oxidoreductase (MNXR35686_i), EC 1.3.5.1
   succinate(2-) + Ubiquinone ⇌ Ubiquinol + fumarate(2-)  (intracellular)
   Genes: R0052_07130